EMBL GEMs Erysipelatoclostridium ramosum DSM 1402: Histidine metabolism
Organism: Erysipelatoclostridium ramosum DSM 1402
10 reactions and 12 genes.
The model file names no subsystems; reactions are grouped by the subsystem or pathway that their identifiers have in BiGG, VMH, KEGG or MetaCyc, so a group may be only a fragment of its pathway.

1. N-Formyl-L-glutamate amidohydrolase (NFORGLUAH), EC 3.5.1.68
   H2O + N-Formyl-L-glutamate -> Formate + L-Glutamate + 2 H+  (cytosol)
   Genes: I6I62_RS06130

2. Histidinol-phosphate transaminase (HSTPT), EC 2.6.1.9
   L-Glutamate + 3-(Imidazol-4-yl)-2-oxopropyl phosphate -> 2-Oxoglutarate + L-Histidinol phosphate  (cytosol)
   Genes: hisC

3. Histidinol-phosphatase (HISTP), EC 3.1.3.15
   H2O + L-Histidinol phosphate -> L-Histidinol + Phosphate  (cytosol)
   Genes: I6I62_RS04050 or I6I62_RS03760

4. Histidinol dehydrogenase (HISTD), EC 1.1.1.23
   H2O + L-Histidinol + 2 NAD+ -> 3 H+ + L-Histidine + 2 NADH  (cytosol)
   Genes: WP_003537393.1

5. 1-(5-phosphoribosyl)-5-[(5-phosphoribosylamino)methylideneamino)imidazole-4-carboxamide isomerase (PRMICI), EC 5.3.1.16
   1-(5-Phosphoribosyl)-5-[(5-phosphoribosylamino)methylideneamino]imidazole-4-carboxamide <-> 5-[(5-phospho-1-deoxyribulos-1-ylamino)methylideneamino]-1-(5-phosphoribosyl)imidazole-4-carboxamide  (cytosol)
   Genes: WP_003537397.1

6. Imidazole-glycerol-3-phosphate synthase (IG3PS), EC 4.1.3.-
   L-Glutamine + 5-[(5-phospho-1-deoxyribulos-1-ylamino)methylideneamino]-1-(5-phosphoribosyl)imidazole-4-carboxamide -> 5-Amino-1-(5-Phospho-D-ribosyl)imidazole-4-carboxamide + D-erythro-1-(Imidazol-4-yl)glycerol 3-phosphate + L-Glutamate + H+  (cytosol)
   Genes: hisH and WP_003537398.1

7. Imidazoleglycerol-phosphate dehydratase (IGPDH), EC 4.2.1.19
   D-erythro-1-(Imidazol-4-yl)glycerol 3-phosphate -> H2O + 3-(Imidazol-4-yl)-2-oxopropyl phosphate  (cytosol)
   Genes: WP_003537394.1

8. Phosphoribosylpyrophosphate synthetase (PRPPS), EC 2.7.6.1
   ATP + Alpha-D-Ribose 5-phosphate <-> AMP + H+ + 5-Phospho-alpha-D-ribose 1-diphosphate  (cytosol)
   Genes: I6I62_RS12570

9. ATP phosphoribosyltransferase (ATPPRT), EC 2.4.2.17
   ATP + 5-Phospho-alpha-D-ribose 1-diphosphate -> Diphosphate + 1-(5-Phosphoribosyl)-ATP  (cytosol)
   Genes: WP_003537391.1

10. Phosphoribosyl-ATP pyrophosphatase (PRATPP), EC 3.6.1.31
   H2O + 1-(5-Phosphoribosyl)-ATP -> H+ + Diphosphate + 1-(5-Phosphoribosyl)-AMP  (cytosol)
   Genes: WP_003537400.1